One subsystem of AGORA2 Streptococcus agalactiae GB00097, a genome-scale metabolic model of Streptococcus agalactiae GB00097, version 2.01: 4 reactions and 9 genes.

reaction | equation | compartment | EC | gene rule | PMID
CDP-3,6-dideoxy-D-glucose 2-epimerase | CDP-3,6-dideoxy-D-glucose <-> CDP-3,6-dideoxy-D-mannose | cytosol | - | WP_000717640.1 or SAG0310_RS118610 | -
Glucose-1-Phosphate Thymidylyltransferase | dTTP + D-Glucose 1-phosphate + proton -> dTDP-glucose(2-) + Diphosphate | cytosol | 2.7.7.24 | SAG0310_RS0110415 or WP_000676114.1 | -
DTDPglucose 4, 6-Dehydratase | dTDP-glucose(2-) -> dTDP-4-dehydro-6-deoxy-alpha-D-glucose(2-) + Water | cytosol | 4.2.1.46 | SAG0310_RS114990 or WP_000134275.1 or SAG0310_RS116640 | -
ATP:D-ribose-5-phosphate 1-phosphotransferase | ATP + alpha-D-Ribose 5-phosphate <-> ADP + proton + D-Ribose 1,5-bisphosphate | cytosol | - | QOR44_RS05390 [WP_000068109.1] or SAG0310_RS118215 | -

Subsystem: Nucleotide sugar metabolism